Generated by homology with MetaCyc database (JunGeng/Microbiota-D3): bile acids degradation
Organism: Streptococcus vestibularis ATCC 49124
4 reactions and 1 gene.

1. 12alpha-hydroxy-3-oxochol-4,6-dien-24-oyl-CoA 6-reductase (BADEL6OXRED-RXN), EC 1.3.1.114
   12alpha-hydroxy-3-oxochol-4,6-dien-24-oyl-CoA + NADH + H+ => 12alpha-hydroxy-3-oxochol-4-en-24-oyl-CoA + NAD+  (system)
   Genes: WP_003096319.1

2. 12alpha-hydroxy-3-oxochol-4-en-24-oyl-CoA 4-reductase (BADEL4OXRED-RXN), EC 1.3.1.114
   12alpha-hydroxy-3-oxochol-4-en-24-oyl-CoA + NADH + H+ => 12alpha-hydroxy-3-oxocholan-24-oyl-CoA + NAD+  (system)
   Genes: WP_003096319.1

3. 3-oxochol-4,6-dien-24-oyl-CoA 6-reductase (RXN-17402), EC 1.3.1.114
   3-oxochol-4,6-dien-24-oyl-CoA + NADH + H+ => 3-oxochol-4-en-24-oyl-CoA + NAD+  (system)
   Genes: WP_003096319.1

4. 3-oxochol-4-en-24-oyl-CoA 4-reductase (RXN-17403), EC 1.3.1.114
   3-oxochol-4-en-24-oyl-CoA + NADH + H+ => 3-oxocholan-24-oyl-CoA + NAD+  (system)
   Genes: WP_003096319.1